One subsystem of output_pathwaytools_CFT073 (PaulineGHG/aucomana), a genome-scale metabolic model of an organism or community that the file does not name: 4 reactions and 4 genes.

1. Glycerol-3-phosphate dehydrogenase (NAD(P)+)
   glycerone phosphate + NAD(P)H + H+ -> sn-glycerol 3-phosphate + NAD(P)+  (cytosol)
   Genes: c4430

2. Glycerol-3-phosphate acyltransferase
   an acyl-CoA + sn-glycerol 3-phosphate -> a 1-acyl-sn-glycerol 3-phosphate + coenzyme A  (cytosol)
   Genes: c5011

3. 1-acyl-sn-glycerol-3-phosphate acyltransferase
   an acyl-CoA + a 1-acyl-sn-glycerol 3-phosphate -> a 1,2-diacyl-sn-glycerol 3-phosphate + coenzyme A  (cytosol)
   Genes: c3758

4. Phosphatidate cytidylyltransferase
   H+ + CTP + a 1,2-diacyl-sn-glycerol 3-phosphate -> a CDP-diacylglycerol + diphosphate  (cytosol)
   Genes: c0212

Subsystem: CDP-diacylglycerol biosynthesis I